One subsystem of Fluoroquinolone-degrading microbial community (Dengtongchu/Community_gsmm), a genome-scale metabolic model of an organism or community that the file does not name: 12 reactions and 13 genes.
The model file names no subsystems; reactions are grouped by the subsystem or pathway that their identifiers have in BiGG, VMH, KEGG or MetaCyc, so a group may be only a fragment of its pathway.

- Chorismate -> 4-Hydroxybenzoate + Pyruvate in the cytosol. Chorismate pyruvate lyase (EC 4.1.3.40), no gene assigned.
- 4-Hydroxybenzoate + All-trans-Octaprenyl diphosphate -> 3-Octaprenyl-4-hydroxybenzoate + Diphosphate in the cytosol. Hydroxybenzoate octaprenyltransferase (EC 2.5.1.39), encoded by G_MEX5218953_1 [MEX5218953_1_Nitrospira_sp__isolate_NOB03].
- 3-Octaprenyl-4-hydroxybenzoate + H+ -> 2-Octaprenylphenol + CO2 in the cytosol. Octaprenyl-hydroxybenzoate decarboxylase (EC 4.1.1.98), no gene assigned.
- Chorismate <-> Isochorismate in the cytosol. Isochorismate synthase (EC 5.4.4.2), no gene assigned.
- Chorismate -> 4-Hydroxybenzoate + Pyruvate in the cytosol. Chorismate pyruvate lyase (EC 4.1.3.40), no gene assigned.
- Chorismate <-> Isochorismate in the cytosol. Isochorismate synthase (EC 5.4.4.2), no gene assigned.
- 2-Succinyl-6-hydroxy-2,4-cyclohexadiene-1-carboxylate -> H2O + O-Succinylbenzoate in the cytosol. O-succinylbenzoate-CoA synthase (EC 4.2.1.113), encoded by G_MEX5281459_1 [MEX5281459_1_Nitrospiraceae_bacterium_isolate_NOB02].
- 2-Oxoglutarate + L-Tyrosine <-> 3-(4-Hydroxyphenyl)pyruvate + L-Glutamate in the cytosol. Tyrosine transaminase (EC 2.6.1.1, 2.6.1.5, 2.6.1.57, 2.6.1.9), encoded by G_MEX5280850_1 [MEX5280850_1_Nitrospiraceae_bacterium_isolate_NOB02] or G_MEX5281781_1 [MEX5281781_1_Nitrospiraceae_bacterium_isolate_NOB02] or G_MEX5281963_1 [MEX5281963_1_Nitrospiraceae_bacterium_isolate_NOB02] or G_MEX5282273_1 [MEX5282273_1_Nitrospiraceae_bacterium_isolate_NOB02].
- 2-Oxoglutarate + L-Tyrosine <-> 3-(4-Hydroxyphenyl)pyruvate + L-Glutamate in the cytosol. Tyrosine transaminase (EC 2.6.1.1, 2.6.1.5, 2.6.1.57, 2.6.1.9), encoded by G_MEX5217901_1 [MEX5217901_1_Nitrospira_sp__isolate_NOB03] or G_MEX5218626_1 [MEX5218626_1_Nitrospira_sp__isolate_NOB03] or G_MEX5220087_1 [MEX5220087_1_Nitrospira_sp__isolate_NOB03].
- 3-(4-Hydroxyphenyl)pyruvate + L-Glutamate -> 2-Oxoglutarate + L-Tyrosine in the cytosol. Tyrosine transaminase  irreversible (EC 2.6.1.1, 2.6.1.5, 2.6.1.57, 2.6.1.9), encoded by G_MEX5218626_1 [MEX5218626_1_Nitrospira_sp__isolate_NOB03].
- 2-Oxoglutarate + L-Tyrosine <-> 3-(4-Hydroxyphenyl)pyruvate + L-Glutamate in the cytosol. Tyrosine transaminase (EC 2.6.1.1, 2.6.1.5, 2.6.1.57, 2.6.1.9), encoded by G_MEX5212882_1 [MEX5212882_1_Nitrospiraceae_bacterium_isolate_NOB01] or G_MEX5213514_1 [MEX5213514_1_Nitrospiraceae_bacterium_isolate_NOB01] or G_MEX5213748_1 [MEX5213748_1_Nitrospiraceae_bacterium_isolate_NOB01] or G_MEX5213916_1 [MEX5213916_1_Nitrospiraceae_bacterium_isolate_NOB01].
- 3-(4-Hydroxyphenyl)pyruvate + L-Glutamate -> 2-Oxoglutarate + L-Tyrosine in the cytosol. Tyrosine transaminase  irreversible (EC 2.6.1.1, 2.6.1.5, 2.6.1.57, 2.6.1.9), encoded by G_MEX5213514_1 [MEX5213514_1_Nitrospiraceae_bacterium_isolate_NOB01].

Genes: G_MEX5218953_1, G_MEX5217901_1, G_MEX5218626_1, G_MEX5220087_1, G_MEX5212882_1, G_MEX5213514_1, G_MEX5213748_1, G_MEX5213916_1, G_MEX5281459_1, G_MEX5280850_1, G_MEX5281781_1, G_MEX5281963_1, G_MEX5282273_1

Subsystem: Ubiquinone and other terpenoid-quinone biosynthesis